One subsystem of output (mishakula-group/BioEMMA_article), a genome-scale metabolic model of an organism or community that the file does not name: 3 reactions and 1 gene.

- H+ + Carboxyphosphonoenolpyruvate <-> CO2 + (Hydroxyphosphinyl)pyruvate in the cytosol. 1-Carboxyvinyl carboxyphosphonate phosphorylmutase (decarboxylating) (EC 2.7.8.23), encoded by BJKHBEAE_03346. KEGG R05165; MetaNetX MNXR109366.
- Carboxyphosphonopyruvate <-> 2 H+ + CO2 + (Hydroxyphosphinyl)pyruvate in the cytosol. carboxyphosphonopyruvate carboxy-lyase (EC 2.7.8.23), encoded by BJKHBEAE_03346. KEGG R08869; MetaNetX MNXR112361.
- 3 H+ + Carboxyphosphonoenolpyruvate <-> Carboxyphosphonopyruvate in the cytosol. 1-carboxyvinyl carboxyphosphonate phosphorylmutase (EC 2.7.8.23), encoded by BJKHBEAE_03346. KEGG R08868; MetaNetX MNXR112360.

Subsystem: phosphinothricin tripeptide biosynthesis